Glyoxylate and dicarboxylate metabolism in an organism or community that the file does not name
Subsystem of Oleispira_sp_MAG_01_testmultiplegenomes (TheMEMOLab/SalmonMicrobialGenomeAtlas_SMGA), a genome-scale metabolic model of an organism or community that the file does not name. It holds 6 reactions and 9 genes.

1. (R)-3-Hydroxybutanoyl-CoA:NADP+ oxidoreductase
   (R)-3-hydroxybutanoyl-CoA(4-) + NADP+ <-> Acetoacetyl-CoA + H+ + NADPH  (cytosol)
   Genes: Oleispira_sp._MAG_01__testmultiplegenomes.RAST.CDS.172

2. glu-L[c]:ferredoxin oxidoreductase (transaminating)
   Oxidized ferredoxin + 2 L-glutamate <-> 2-Oxoglutarate + Reduced ferredoxin + L-glutamine  (cytosol)
   Genes: Oleispira_sp._MAG_01__testmultiplegenomes.RAST.CDS.360

3. Glyoxylate synthase, reversible
   CoA + H+ + L-malate <-> Acetyl-CoA + glyoxylate + H2O  (cytosol)
   Genes: Oleispira_sp._MAG_01__testmultiplegenomes.RAST.CDS.1015

4. Glyoxylate Oxidase
   glyoxylate + H2O + NAD+ -> 2 H+ + NADH + oxalate(2-)  (cytosol)
   Genes: Oleispira_sp._MAG_01__testmultiplegenomes.RAST.CDS.980 or Oleispira_sp._MAG_01__testmultiplegenomes.RAST.CDS.2196

5. hydroxypyruvate isomerase, EC 5.3.1.22
   3-hydroxypyruvate <-> 2-Hydroxy-3-oxopropanoate  (cytosol)
   Genes: Oleispira_sp._MAG_01__testmultiplegenomes.RAST.CDS.600

6. Phosphoglycolate Phosphatase, EC 3.1.3.18
   2-phosphonatoglycolate(3-) + H2O -> glycolate + phosphate  (cytosol)
   Genes: Oleispira_sp._MAG_01__testmultiplegenomes.RAST.CDS.1220 or Oleispira_sp._MAG_01__testmultiplegenomes.RAST.CDS.808 or Oleispira_sp._MAG_01__testmultiplegenomes.RAST.CDS.808 or Oleispira_sp._MAG_01__testmultiplegenomes.RAST.CDS.141

Genes: Oleispira_sp._MAG_01__testmultiplegenomes.RAST.CDS.172, Oleispira_sp._MAG_01__testmultiplegenomes.RAST.CDS.360, Oleispira_sp._MAG_01__testmultiplegenomes.RAST.CDS.980, Oleispira_sp._MAG_01__testmultiplegenomes.RAST.CDS.2196, Oleispira_sp._MAG_01__testmultiplegenomes.RAST.CDS.1015, Oleispira_sp._MAG_01__testmultiplegenomes.RAST.CDS.600, Oleispira_sp._MAG_01__testmultiplegenomes.RAST.CDS.1220, Oleispira_sp._MAG_01__testmultiplegenomes.RAST.CDS.808, Oleispira_sp._MAG_01__testmultiplegenomes.RAST.CDS.141